1841133.4 (emmamglass/bacterialvaginosis_interactions): Aminobenzoate degradation
Organism: Gardnerella sp. 26-12
4 reactions and 3 genes.
The model file names no subsystems; reactions are grouped by the subsystem or pathway that their identifiers have in BiGG, VMH, KEGG or MetaCyc, so a group may be only a fragment of its pathway.
Identifiers like lagg:B0E33_10030 are KEGG genes, often of other species, which seem to stand in for this genome's matching genes.

- Benzamide + H2O → Benzoate + NH3 in the cytosol. Acylamide aminohydrolase (EC 3.5.1.4), encoded by lagg:B0E33_10030.
- Vanillin + H2O + NAD ⇌ Vanillate + NADH + 2 H+ in the cytosol. vanillin:NAD oxidoreductase (EC 1.2.1.67), encoded by phr:C6569_00880.
- Nitrobenzol + NADPH + H+ ⇌ Nitrosobenzene + H2O + NADP in the cytosol. nitrosobenzene:NADP+ oxidoreductase (EC 1.7.1.-), encoded by ag:AAK26512.
- NADPH + H+ + Nitrosobenzene ⇌ N-Hydroxyarylamine + NADP in the cytosol. hydroxylaminobenzene:NADP+ oxidoreductase (EC 1.7.1.-), encoded by ag:AAK26512.